Tyrosine metabolism in Pediococcus pentosaceus (strain ATCC 25745 / 183-1w)
Subsystem of Path2Models BMID000000140538, a genome-scale metabolic model of Pediococcus pentosaceus (strain ATCC 25745 / 183-1w). It holds 7 reactions and 4 genes.
The model assigns no subsystems; reactions are grouped by the KEGG pathway of their KEGG reaction, so a group may be only a fragment of its pathway. Arrows are two-way because the pipeline did not curate directions.

- H(+) + CoA + p-Hydroxyphenylacetylglycine <=> glycine + 4-Hydroxyphenylacetyl-CoA in the intracellular. R04777 (EC 2.3.1.-), encoded by PEPE_RS00245 [PEPE_0049]. KEGG R04777.
- H(+) + NADH(2-) + (4-hydroxyphenyl)acetaldehyde <=> 2-(4-hydroxyphenyl)ethanol + NAD(+) in the intracellular. 4-Hydroxyphenylethanol:NAD+ oxidoreductase (EC 1.1.1.1, 1.1.1.90), encoded by PEPE_RS00895 [PEPE_0182]. KEGG R04304.
- 2 H(+) + NADH(2-) + vanillylmandelate <=> 3-methoxy-4-hydroxyphenylglycolaldehyde + H2O + NAD(+) in the intracellular. 3-Methoxy-4-hydroxyphenylglycolaldehyde:NAD+ oxidoreductase (EC 1.2.1.3, 1.2.1.5), encoded by MetaCyc_GI4Y_1821_MONOMER. KEGG R04891.
- 2 H(+) + NADH(2-) + (3,4-dihydroxyphenyl)acetate <=> 3,4-dihydroxyphenylacetaldehyde + H2O + NAD(+) in the intracellular. 3,4-Dihydroxyphenylacetaldehyde:NAD+ oxidoreductase (EC 1.2.1.29, 1.2.1.3, 1.2.1.5), encoded by MetaCyc_GI4Y_1821_MONOMER. KEGG R03300.
- H(+) + H(+) + NADH(2-) + 3,4-dihydroxymandelate <=> 3,4-dihydroxymandelaldehyde + H2O + NAD(+) in the intracellular. 3,4-Dihydroxymandelaldehyde:NAD+ oxidoreductase (EC 1.2.1.3, 1.2.1.5), encoded by MetaCyc_GI4Y_1821_MONOMER. KEGG R04882.
- H(+) + S-adenosyl-L-homocysteine + Hordenine <=> S-adenosyl-L-methionine + N-methyltyraminium in the intracellular. R03943 (EC 2.1.1.-), encoded by rlmD [PEPE_1732]. KEGG R03943.
- 2-oxoglutarate + L-tyrosine zwitterion <=> 3-(4-hydroxyphenyl)pyruvate + L-glutamate in the intracellular. L-tyrosine:2-oxoglutarate aminotransferase (EC 2.6.1.1, 2.6.1.5, 2.6.1.57, 2.6.1.9), no gene assigned. KEGG R00734.